Path2Models BMID000000140336: Novobiocin biosynthesis
Organism: Methanohalobium evestigatum (strain DSM 3721 / OCM 161 / Z-7303)
2 reactions and 5 genes.
The model assigns no subsystems; reactions are grouped by the KEGG pathway of their KEGG reaction, so a group may be only a fragment of its pathway. Arrows are two-way because the pipeline did not curate directions.

- 2-oxoglutarate + L-tyrosine zwitterion <=> 3-(4-hydroxyphenyl)pyruvate + L-glutamate in the intracellular. L-tyrosine:2-oxoglutarate aminotransferase (EC 2.6.1.1, 2.6.1.5, 2.6.1.57, 2.6.1.9), encoded by METEV_RS05250 or METEV_RS08890 or hisC.
- prephenate + NAD(+) <=> NADH(2-) + CO(2) + 3-(4-hydroxyphenyl)pyruvate in the intracellular. Prephenate:NAD+ oxidoreductase(decarboxylating) (EC 1.3.1.12, 1.3.1.43, 1.3.1.52), encoded by METEV_RS08465 or MetaCyc_GHG3_1734_MONOMER.